One subsystem of GCF_022693575.1 (pascalaldo/bigg_models_data), a genome-scale metabolic model of an organism or community that the file does not name: 25 reactions and 40 genes.
The model file names no subsystems; reactions are grouped by the subsystem or pathway that their identifiers have in BiGG, VMH, KEGG or MetaCyc, so a group may be only a fragment of its pathway.

1. 6-phospho-beta-glucosidase, EC 3.2.1.86
   H2O + Salicin 6-phosphate ⇌ 2-(Hydroxymethyl)phenol + D-Glucose 6-phosphate  (cytosol)
   Genes: CLOINNGCF_022693575_10025

2. Glucose-6-phosphate phosphatase, EC 3.1.3.58, 3.1.3.9
   D-Glucose 6-phosphate + H2O → D-Glucose + Phosphate  (cytosol)
   Genes: CLOINNGCF_022693575_04365 or CLOINNGCF_022693575_09075 or CLOINNGCF_022693575_16310 or CLOINNGCF_022693575_17310

3. Aldose 1-epimerase (glucose)
   D-Glucose (glc__bD_c) ⇌ D-Glucose (glc__D_c)  (cytosol)
   Genes: CLOINNGCF_022693575_10940

4. GalMr_2
   Alpha D-glucose ⇌ D-Glucose  (cytosol)
   Genes: CLOINNGCF_022693575_06365

5. Hexokinase (D-glucose:ATP), EC 2.7.1.1, 2.7.1.2
   ATP + D-Glucose → ADP + D-Glucose 6-phosphate + H+  (cytosol)
   Genes: CLOINNGCF_022693575_04430 or CLOINNGCF_022693575_09155

6. Glucose-6-phosphate isomerase, EC 5.3.1.9
   D-Glucose 6-phosphate ⇌ D-Fructose 6-phosphate  (cytosol)
   Genes: CLOINNGCF_022693575_05150 or CLOINNGCF_022693575_18915

7. Glucose 6 phosphate isomerase, EC 5.3.1.9
   Beta D glucose 6 phosphate ⇌ D-Fructose 6-phosphate  (cytosol)
   Genes: CLOINNGCF_022693575_05150

8. Phosphofructokinase, EC 2.7.1.11
   ATP + D-Fructose 6-phosphate → ADP + D-Fructose 1,6-bisphosphate + H+  (cytosol)
   Genes: CLOINNGCF_022693575_04495 or CLOINNGCF_022693575_11840

9. Fructose-bisphosphate aldolase, EC 4.1.2.13
   D-Fructose 1,6-bisphosphate ⇌ Dihydroxyacetone phosphate + Glyceraldehyde 3-phosphate  (cytosol)
   Genes: CLOINNGCF_022693575_01555 or CLOINNGCF_022693575_01835 or CLOINNGCF_022693575_02840 or CLOINNGCF_022693575_02895 or CLOINNGCF_022693575_07365 or CLOINNGCF_022693575_09885 or CLOINNGCF_022693575_10120 or CLOINNGCF_022693575_10285

10. Triose-phosphate isomerase, EC 5.3.1.1
   Dihydroxyacetone phosphate ⇌ Glyceraldehyde 3-phosphate  (cytosol)
   Genes: CLOINNGCF_022693575_03095 or CLOINNGCF_022693575_03100

11. Glyceraldehyde-3-phosphate dehydrogenase, EC 1.2.1.12, 1.2.1.59
   Glyceraldehyde 3-phosphate + NAD+ + Phosphate ⇌ 3-Phospho-D-glyceroyl phosphate + H+ + NADH  (cytosol)
   Genes: CLOINNGCF_022693575_13945

12. Glyceraldehyde-3-phosphate dehydrogenase (NAD(P)+) (phosphorylating), EC 1.2.1.13, 1.2.1.59
   3-Phospho-D-glyceroyl phosphate + H+ + NADPH → Glyceraldehyde 3-phosphate + NADP+ + Phosphate  (cytosol)
   Genes: CLOINNGCF_022693575_13945

13. Phosphoglycerate kinase, EC 2.7.2.3
   3-Phospho-D-glycerate + ATP ⇌ 3-Phospho-D-glyceroyl phosphate + ADP  (cytosol)
   Genes: CLOINNGCF_022693575_03100

14. Fructose-bisphosphatase, EC 3.1.3.11
   D-Fructose 1,6-bisphosphate + H2O → D-Fructose 6-phosphate + Phosphate  (cytosol)
   Genes: CLOINNGCF_022693575_06340

15. Glucose-6-phosphateisomerase,glycosome
   Alpha-D-glucose 6 phosphate ⇌ D-Fructose 6-phosphate  (cytosol)
   Genes: CLOINNGCF_022693575_05150

16. Enolase, EC 4.2.1.11
   D-Glycerate 2-phosphate ⇌ H2O + Phosphoenolpyruvate  (cytosol)
   Genes: CLOINNGCF_022693575_13885

17. Pyruvate kinase, EC 2.7.1.40
   ADP + H+ + Phosphoenolpyruvate → ATP + Pyruvate  (cytosol)
   Genes: CLOINNGCF_022693575_04490 or CLOINNGCF_022693575_18620 or CLOINNGCF_022693575_18625

18. L-lactate dehydrogenase, EC 1.1.1.27
   L-Lactate + NAD+ ⇌ H+ + NADH + Pyruvate  (cytosol)
   Genes: CLOINNGCF_022693575_15305

19. Pyruvate-ferredoxin oxidoreductase, EC 1.2.7.1, 1.2.7.11
   CoA + 2 Oxidized ferredoxin + Pyruvate → Acetyl-CoA + CO2 + 2 Reduced ferredoxin + H+  (cytosol)
   Genes: CLOINNGCF_022693575_06235

20. Glucose-1-phosphatase, EC 3.1.3.10
   D-Glucose 1-phosphate + H2O → D-Glucose + Phosphate  (cytosol)
   Genes: CLOINNGCF_022693575_04125 or CLOINNGCF_022693575_06340 or CLOINNGCF_022693575_17310

21. Glucose-1-phosphate adenylyltransferase, EC 2.7.7.27
   ATP + D-Glucose 1-phosphate + H+ → ADPglucose + Diphosphate  (cytosol)
   Genes: CLOINNGCF_022693575_05750 or CLOINNGCF_022693575_07235 or CLOINNGCF_022693575_07240 or (CLOINNGCF_022693575_07235 and CLOINNGCF_022693575_07240)

22. Glucokinase/hexokinase (glc-A)
   ATP + Alpha D-glucose → ADP + Alpha-D-glucose 6 phosphate + H+  (cytosol)
   Genes: CLOINNGCF_022693575_09155

23. Phosphoglycerate mutase, EC 5.4.2.1, 5.4.2.11, 5.4.2.12
   D-Glycerate 2-phosphate ⇌ 3-Phospho-D-glycerate  (cytosol)
   Genes: CLOINNGCF_022693575_04970 or CLOINNGCF_022693575_09195 or CLOINNGCF_022693575_10235 or CLOINNGCF_022693575_16130

24. 1,4-alpha-glucan branching enzyme (glycogen -> bglycogen), EC 2.4.1.18
   Glycogen C6H10O5 → Branching glycogen  (cytosol)
   Genes: CLOINNGCF_022693575_14225

25. Glycogen debranching enzyme (bglycogen -> glycogen), EC 2.4.1.18
   Branching glycogen → Glycogen C6H10O5  (cytosol)

Subsystem: Glycolysis / Gluconeogenesis